Cardiolipin Biosynthesis CL(16:0/22:5(7Z,10Z,13Z,16Z,19Z)/20:2(11Z,14Z)/20:5(5Z,8Z,11Z,14Z,17Z)) (SMP0208064)

Organism: Homo sapiens
Category: Metabolite Pathway / Metabolic

Description:
Cardiolipin (CL) is an important component of the inner mitochondrial membrane where it constitutes about 20% of the total lipid composition. It is essential for the optimal function of numerous enzymes that are involved in mitochondrial energy metabolism (Wikipedia). Cardiolipin biosynthesis occurs mainly in the mitochondria, but there also exists an alternative synthesis route for CDP-diacylglycerol that takes place in the endoplasmic reticulum. This second route may supplement this pathway. All membrane-localized enzymes are coloured dark green in the image. First, dihydroxyacetone phosphate (or glycerone phosphate) from glycolysis is used by the cytosolic enzyme glycerol-3-phosphate dehydrogenase [NAD(+)] to synthesize sn-glycerol 3-phosphate. Second, the mitochondrial outer membrane enzyme glycerol-3-phosphate acyltransferase esterifies an acyl-group to the sn-1 position of sn-glycerol 3-phosphate to form 1-acyl-sn-glycerol 3-phosphate (lysophosphatidic acid or LPA). Third, the enzyme 1-acyl-sn-glycerol-3-phosphate acyltransferase converts LPA into phosphatidic acid (PA or 1,2-diacyl-sn-glycerol 3-phosphate) by esterifying an acyl-group to the sn-2 position of the glycerol backbone. PA is then transferred to the inner mitochondrial membrane to continue cardiolipin synthesis. Fourth, magnesium-dependent phosphatidate cytidylyltransferase catalyzes the conversion of PA into CDP-diacylglycerol. Fifth, CDP-diacylglycerol--glycerol-3-phosphate 3-phosphatidyltransferase synthesizes phosphatidylglycerophosphate (PGP). Sixth, phosphatidylglycerophosphatase and protein-tyrosine phosphatase dephosphorylates PGP to form phosphatidylglycerol (PG). Last, cardiolipin synthase catalyzes the synthesis of cardiolipin by transferring a phosphatidyl group from a second CDP-diacylglycerol to PG. It requires a divalent metal cation cofactor.

Reactions among these elements:
1. Dihydroxyacetone phosphate + NADH => Glycerol 3-phosphate + NAD; catalysed by Glycerol-3-phosphate dehydrogenase [NAD(+)], cytoplasmic (GPD1)
2. LysoPA(16:0/0:0) + Clupanodonoyl-CoA => PA(16:0/22:5(7Z,10Z,13Z,16Z,19Z)) + Coenzyme A; catalysed by 1-Acyl-sn-glycerol-3-phosphate acyltransferase epsilon (AGPAT5)
3. Cytidine triphosphate + PA(16:0/22:5(7Z,10Z,13Z,16Z,19Z)) => Pyrophosphate + CDP-DG(16:0/22:5(7Z,10Z,13Z,16Z,19Z)); catalysed by Phosphatidate cytidylyltransferase 2 (CDS2)
4. CDP-DG(16:0/22:5(7Z,10Z,13Z,16Z,19Z)) + Glycerol 3-phosphate => PGP(16:0/22:5(7Z,10Z,13Z,16Z,19Z)) + Cytidine monophosphate; catalysed by CDP-diacylglycerol--glycerol-3-phosphate 3-phosphatidyltransferase, mitochondrial (PGS1)

Proteins:
Glycerol-3-phosphate dehydrogenase [NAD(+)], cytoplasmic (GPD1, P21695); 1-Acyl-sn-glycerol-3-phosphate acyltransferase epsilon (AGPAT5, Q9NUQ2); Phosphatidate cytidylyltransferase 2 (CDS2, O95674); CDP-diacylglycerol--glycerol-3-phosphate 3-phosphatidyltransferase, mitochondrial (PGS1, Q32NB8); Phosphatidylglycerophosphatase and protein-tyrosine phosphatase 1 (PTPMT1, Q8WUK0); Cardiolipin synthase (CRLS1, Q9UJA2); Glycerol-3-phosphate acyltransferase

Genes in the diagram:
GPAM

Metabolites:
CDP-DG(16:0/22:5(7Z,10Z,13Z,16Z,19Z)); Clupanodonoyl-CoA; Coenzyme A; Cytidine monophosphate; Cytidine triphosphate; Dihydroxyacetone phosphate; Glycerol 3-phosphate; Hydrogen Ion; LysoPA(16:0/0:0); NAD; NADH; PA(16:0/22:5(7Z,10Z,13Z,16Z,19Z)); PG(16:0/16:0); PGP(16:0/22:5(7Z,10Z,13Z,16Z,19Z)); Phosphate; Pyrophosphate; Water

References:
PMID 16678169, PMID 21173190, PMID 22409430, PMID 18238778, PMID 24549054, PMID 7772607, PMID 14702039, PMID 17974005